A KEGG organism pathway
Organism: Enterobacter cloacae subsp. dissolvens SDM (Prokaryotes > Bacteria > Enterobacteria > Enterobacter)
Derived from the reference map by orthology, which does not show that the pathway is active here.
Only part of this genome's gene assignments is listed here.

## Reactions
* Chorismate <=> Isochorismate (R01717, EC 5.4.4.2). Catalysed by isochorismate synthase: A3UG_06020; menaquinone-specific isochorismate synthase: A3UG_15960.
* 2,3-Dihydroxybenzoate => Enterochelin. 6 ATP + 3 2,3-Dihydroxybenzoate + 3 L-Serine <=> Enterochelin + 6 AMP + 6 Diphosphate (R07644, EC 6.3.2.14). Catalysed by enterobactin synthetase component D / holo-[acyl-carrier protein] synthase: A3UG_02320; 2,3-dihydroxybenzoate---[aryl-carrier protein] ligase: entE (A3UG_06025); L-serine---[L-seryl-carrier protein] ligase: entF (A3UG_05990).

Name of this pathway: Biosynthesis of siderophore group nonribosomal peptides - Enterobacter cloacae subsp. dissolvens SDM
KEGG pathway enl01053
Class: Metabolism > Metabolism of terpenoids and polyketides
